Lactobacillus plantarum strain MHO2.4 (Tjmoutinho/Lactobacillus): Phenylalanine, tyrosine and tryptophan biosynthesis
Organism: Lactiplantibacillus plantarum
16 reactions and 15 genes.
The model file names no subsystems; reactions are grouped by the subsystem or pathway that their identifiers have in BiGG, VMH, KEGG or MetaCyc, so a group may be only a fragment of its pathway.

1. ATP:shikimate 3-phosphotransferase (rxn01739_c), EC 2.7.1.71
   ATP + Shikimate ⇌ ADP + H+ + 3-phosphoshikimate  (cytosol)
   Genes: 1590_._336_._peg_._1861

2. Phosphoenolpyruvate:3-phosphoshikimate 5-O-(1-carboxyvinyl)-transferase (rxn02476_c), EC 2.5.1.19
   Phosphoenolpyruvate + 3-phosphoshikimate → Phosphate + 5-O--1-Carboxyvinyl-3-phosphoshikimate  (cytosol)

3. 5-O-(1-Carboxyvinyl)-3-phosphoshikimate phosphate-lyase (chorismate-forming) (rxn01255_c), EC 4.2.3.5
   5-O--1-Carboxyvinyl-3-phosphoshikimate → Phosphate + Chorismate  (cytosol)
   Genes: 1590_._336_._peg_._1865

4. Chorismate pyruvate-lyase (amino-accepting) (rxn00727_c), EC 4.1.3.27
   L-Glutamine + Chorismate → Pyruvate + L-Glutamate + H+ + Anthranilate  (cytosol)
   Genes: 1590_._336_._peg_._227

5. N-(5-Phospho-D-ribosyl)anthranilate:pyrophosphate phosphoribosyl-transferase (rxn00791_c), EC 2.4.2.18
   Anthranilate + PRPP → PPi + H+ + N-5-phosphoribosyl-anthranilate  (cytosol)
   Genes: 1590_._336_._peg_._225

6. N-(5-Phospho-beta-D-ribosyl)anthranilate ketol-isomerase (rxn02508_c), EC 5.3.1.24
   N-5-phosphoribosyl-anthranilate ⇌ 1-(2-carboxyphenylamino)-1-deoxyribulose 5-phosphate  (cytosol)
   Genes: 1590_._336_._peg_._223

7. 1-(2-Carboxyphenylamino)-1-deoxy-D-ribulose-5-phosphate carboxy-lyase(cyclizing) (rxn02507_c), EC 4.1.1.48
   H+ + 1-(2-carboxyphenylamino)-1-deoxyribulose 5-phosphate → H2O + CO2 + Indoleglycerol phosphate  (cytosol)
   Genes: 1590_._336_._peg_._224

8. (1S,2R)-1-C-(indol-3-yl)glycerol 3-phosphate D-glyceraldehyde-3-phosphate-lyase (rxn01682_c), EC 4.1.2.8, 4.2.1.20
   Indoleglycerol phosphate ⇌ Glyceraldehyde3-phosphate + indol  (cytosol)
   Genes: 1590_._336_._peg_._221 and 1590_._336_._peg_._222

9. L-serine hydro-lyase (adding indole; L-tryptophan-forming) (rxn00474_c), EC 4.2.1.122, 4.2.1.20
   L-Serine + indol → H2O + L-Tryptophan  (cytosol)
   Genes: 1590_._336_._peg_._221 and 1590_._336_._peg_._222

10. chorismate pyruvate-lyase (amino-accepting; anthranilate-forming) (rxn00726_c), EC 4.1.3.27
   NH3 + Chorismate → H2O + Pyruvate + H+ + Anthranilate  (cytosol)
   Genes: 1590_._336_._peg_._227

11. Prephenate:NAD+ oxidoreductase(decarboxylating) (rxn01268_c), EC 1.3.1.12
   NAD + Prephenate → NADH + CO2 + p-hydroxyphenylpyruvate  (cytosol)
   Genes: 1590_._336_._peg_._1862

12. Prephenate:NADP+ oxidoreductase(decarboxylating) (rxn01269_c), EC 1.3.1.13
   NADP + Prephenate → NADPH + CO2 + p-hydroxyphenylpyruvate  (cytosol)
   Genes: 1590_._336_._peg_._1862

13. Shikimate:NADP+ 3-oxidoreductase (rxn01740_c), EC 1.1.1.25, 1.1.1.282
   NADP + Shikimate ⇌ NADPH + H+ + 3-Dehydroshikimate  (cytosol)
   Genes: 1590_._336_._peg_._1609 or 1590_._336_._peg_._1612 or 1590_._336_._peg_._1613

14. Phosphoenolpyruvate:D-erythrose-4-phosphate C-(1-carboxyvinyl)transferase (phosphate hydrolysing, 2-carboxy-2-oxoethyl-forming) (rxn01332_c), EC 2.5.1.54, 4.1.2.15
   H2O + Phosphoenolpyruvate + D-Erythrose4-phosphate → Phosphate + DAHP  (cytosol)
   Genes: 1590_._336_._peg_._770

15. 2-Dehydro-3-deoxy-D-arabino-heptonate 7-phosphate phosphate-lyase (cyclyzing) (rxn02212_c), EC 4.2.3.4
   DAHP → Phosphate + 5-Dehydroquinate  (cytosol)
   Genes: 1590_._336_._peg_._769

16. 3-Dehydroquinate hydro-lyase (rxn02213_c), EC 4.2.1.10
   5-Dehydroquinate → H2O + 3-Dehydroshikimate  (cytosol)
   Genes: 1590_._336_._peg_._1608